One subsystem of AGORA2 Lactobacillus plantarum subsp plantarum ATCC 14917, a genome-scale metabolic model of Lactobacillus plantarum subsp plantarum ATCC 14917, version 2.01: 9 reactions and 5 genes.
Reactions are grouped by the subsystem they have in other AGORA2 strains.

reaction | equation | compartment | EC | gene rule | PMID
Beta-2-1 fructan degradation, extracellular | 2 H2O + Kestose (2 fru, 1 glc inulin-type fructo-oligosaccharide) → 2 D-Fructose + D-glucose | extracellular | 3.2.1.65 | - | -
Beta-2-1 fructan degradation, extracellular | 4 H2O + Kestopentaose (4 fru, 1 glc inulin-type fructo-oligosaccharide) → 4 D-Fructose + D-glucose | extracellular | 3.2.1.65 | - | -
Beta-2-1 fructan degradation, extracellular | 3 H2O + Kestotetraose (3 fru, 1 glc inulin-type fructo-oligosaccharide) → 3 D-Fructose + D-glucose | extracellular | 3.2.1.65 | - | -
a-galactosidase (stachyose) | H2O + Stachyose ⇌ D-Galactose + Raffinose | cytoplasm | 3.2.1.22 | 525338.3.peg.526 | -
Raffinose galactohydrolase | H2O + Raffinose → D-Galactose + Sucrose | cytoplasm | 3.2.1.22 | 525338.3.peg.526 | -
sucrose hydrolyzing enzyme | H2O + Sucrose → D-Fructose + D-glucose | cytoplasm | 3.2.1.26 | 525338.3.peg.113 or 525338.3.peg.128 or 525338.3.peg.1783 | -
raffinose hydrolyzing enzyme | H2O + Raffinose → D-Fructose + Melibiose | cytoplasm | 3.2.1.26 | 525338.3.peg.126 | -
a-galactosidase (melibiose) | H2O + Melibiose → D-Galactose + D-glucose | cytoplasm | 3.2.1.22 | 525338.3.peg.526 | -
Xylotetraose degradation | 4 H2O + Xylooligosaccharide, xylotetraose → 4 aldehydo-D-xylose | cytoplasm | - | - | -

Subsystem: Plant polysaccharide degradation